One subsystem of AGORA2 Escherichia coli EC1845, a genome-scale metabolic model of Escherichia coli EC1845, version 2.01: 3 reactions and 2 genes.

1. 6, 7-Dihydropteridine Reductase, EC 1.5.1.34
   6,7-dihydrobiopterin + H+ + NADH → NAD+ + 5,6,7,8-tetrahydrobiopterin  (cytosol)
   Genes: ECEC1845_RS22135
   MetaNetX MNXR97436

2. GTP Cyclohydrolase I, EC 3.5.4.16
   GTP + H2O → 7,8-dihydroneopterin 3-triphosphate(4-) + Formate + H+  (cytosol)
   Genes: 1005540.3.2744_1.peg
   Rhea 17476; KEGG R00424; MetaNetX MNXR100453

3. NADPH:6, 7-Dihydropteridine Oxidoreductase Ec:1.5.1.34
   6,7-dihydrobiopterin + H+ + NADPH → NADP+ + 5,6,7,8-tetrahydrobiopterin  (cytosol)
   Genes: ECEC1845_RS22135
   MetaNetX MNXR105334

Subsystem: Tetrahydrobiopterin metabolism